A KEGG organism pathway
Organism: Aquipseudomonas alcaligenes (Prokaryotes > Bacteria > other Gammaproteobacteria > Aquipseudomonas)
Projected from a reference pathway through KEGG orthologs, so not all of it need apply to this organism.
Only part of this genome's gene assignments is listed here.

[Reaction sequence 1]
1. Acetyl-CoA + Oxaloacetate <=> Citrate. Citrate + CoA <=> Acetyl-CoA + H2O + Oxaloacetate (R00351, EC 2.3.3.1, 2.3.3.5). Catalysed by citrate synthase: gltA (A0T30_11955); 2-methylcitrate synthase: A0T30_12255.
2. Citrate => Isocitrate. Citrate <=> cis-Aconitate + H2O (R01325, EC 4.2.1.3). Catalysed by aconitate hydratase 2 / 2-methylisocitrate dehydratase: A0T30_09930. Then: Isocitrate <=> cis-Aconitate + H2O (R01900, EC 4.2.1.3). Catalysed by aconitate hydratase 2 / 2-methylisocitrate dehydratase: A0T30_09930. Alternatively: Citrate <=> Isocitrate (R01324, EC 4.2.1.3). Catalysed by aconitate hydratase 2 / 2-methylisocitrate dehydratase: A0T30_09930.
3. Isocitrate => 2-Oxoglutarate. Isocitrate + NADP+ <=> Oxalosuccinate + NADPH + H+ (R01899, EC 1.1.1.42). Catalysed by isocitrate dehydrogenase: A0T30_13220. Then: Oxalosuccinate <=> 2-Oxoglutarate + CO2 (R00268, EC 1.1.1.42). Catalysed by isocitrate dehydrogenase: A0T30_13220. Alternatively: Isocitrate + NADP+ <=> 2-Oxoglutarate + CO2 + NADPH + H+ (R00267, EC 1.1.1.42). Catalysed by isocitrate dehydrogenase: A0T30_13220.
4. 2-Oxoglutarate + Enzyme N6-(lipoyl)lysine => [Dihydrolipoyllysine-residue succinyltransferase] S-succinyldihydrolipoyllysine. 2-Oxoglutarate + Thiamin diphosphate <=> 3-Carboxy-1-hydroxypropyl-ThPP + CO2 (R00621, EC 1.2.4.2). Catalysed by 2-oxoglutarate dehydrogenase E1 component: A0T30_11980. Then: 3-Carboxy-1-hydroxypropyl-ThPP + Enzyme N6-(lipoyl)lysine <=> [Dihydrolipoyllysine-residue succinyltransferase] S-succinyldihydrolipoyllysine + Thiamin diphosphate (R03316, EC 1.2.4.2). Catalysed by 2-oxoglutarate dehydrogenase E1 component: A0T30_11980. Alternatively: 2-Oxoglutarate + Enzyme N6-(lipoyl)lysine <=> [Dihydrolipoyllysine-residue succinyltransferase] S-succinyldihydrolipoyllysine + CO2 (R01700, EC 1.2.4.2). Catalysed by 2-oxoglutarate dehydrogenase E1 component: A0T30_11980.
5. [Dihydrolipoyllysine-residue succinyltransferase] S-succinyldihydrolipoyllysine => Succinyl-CoA + Enzyme N6-(dihydrolipoyl)lysine. Succinyl-CoA + Enzyme N6-(dihydrolipoyl)lysine <=> CoA + [Dihydrolipoyllysine-residue succinyltransferase] S-succinyldihydrolipoyllysine (R02570, EC 2.3.1.61). Catalysed by 2-oxoglutarate dehydrogenase E2 component (dihydrolipoamide succinyltransferase): A0T30_11985.
6. Enzyme N6-(dihydrolipoyl)lysine => Enzyme N6-(lipoyl)lysine. Enzyme N6-(dihydrolipoyl)lysine + NAD+ <=> Enzyme N6-(lipoyl)lysine + NADH + H+ (R07618, EC 1.8.1.4). Catalysed by dihydrolipoyl dehydrogenase: A0T30_11990.
7. Succinyl-CoA <=> Succinate. ATP + Succinate + CoA <=> ADP + Orthophosphate + Succinyl-CoA (R00405, EC 6.2.1.5). Catalysed by succinyl-CoA synthetase alpha subunit: A0T30_12000; succinyl-CoA synthetase beta subunit: sucC (A0T30_11995). Alternatively: Succinyl-CoA + Acetate <=> Acetyl-CoA + Succinate (R10343, EC 2.8.3.18). Catalysed by succinyl-CoA:acetate CoA-transferase: A0T30_01180.
8. Succinate <=> Fumarate. Quinone + Succinate <=> Hydroquinone + Fumarate (R02164, EC 1.3.5.1). Catalysed by succinate dehydrogenase flavoprotein subunit: sdhA (A0T30_11970); succinate dehydrogenase iron-sulfur subunit: sdhB (A0T30_11975); succinate dehydrogenase cytochrome b subunit: A0T30_11960; succinate dehydrogenase membrane anchor subunit: A0T30_11965.
9. Fumarate <=> (S)-Malate. (S)-Malate <=> Fumarate + H2O (R01082, EC 4.2.1.2). Catalysed by fumarate hydratase, class I: A0T30_16570; fumarate hydratase, class II: A0T30_14955.
10. (S)-Malate => Oxaloacetate. (S)-Malate + Quinone <=> Oxaloacetate + Hydroquinone (R00361, EC 1.1.5.4). Catalysed by malate dehydrogenase (quinone): A0T30_17250.

[Reaction sequence 2]
1. Glycerone phosphate <=> D-Glyceraldehyde 3-phosphate. D-Glyceraldehyde 3-phosphate <=> Glycerone phosphate (R01015, EC 5.3.1.1). Catalysed by triosephosphate isomerase (TIM): A0T30_18135.
2. D-Glyceraldehyde 3-phosphate <=> 3-Phospho-D-glyceroyl phosphate. D-Glyceraldehyde 3-phosphate + Orthophosphate + NAD+ <=> 3-Phospho-D-glyceroyl phosphate + NADH + H+ (R01061, EC 1.2.1.12). Catalysed by glyceraldehyde 3-phosphate dehydrogenase (phosphorylating): gapA (A0T30_09210), A0T30_14445.
3. 3-Phospho-D-glyceroyl phosphate <=> 3-Phospho-D-glycerate. ATP + 3-Phospho-D-glycerate <=> ADP + 3-Phospho-D-glyceroyl phosphate (R01512, EC 2.7.2.3). Catalysed by phosphoglycerate kinase: A0T30_03690.
4. 3-Phospho-D-glycerate <=> 2-Phospho-D-glycerate. 2-Phospho-D-glycerate <=> 3-Phospho-D-glycerate (R01518, EC 5.4.2.12). Catalysed by 2,3-bisphosphoglycerate-independent phosphoglycerate mutase: A0T30_00065.
5. 2-Phospho-D-glycerate <=> Phosphoenolpyruvate. 2-Phospho-D-glycerate <=> Phosphoenolpyruvate + H2O (R00658, EC 4.2.1.11). Catalysed by enolase 1/2/3: eno (A0T30_07430).
6. Phosphoenolpyruvate => Pyruvate. ATP + Pyruvate <=> ADP + Phosphoenolpyruvate (R00200, EC 2.7.1.40). Catalysed by pyruvate kinase: A0T30_16550.

[Reaction sequence 3]
1. Oxaloacetate + Propanoyl-CoA <=> 2-Methylcitrate. 2-Methylcitrate + CoA <=> Propanoyl-CoA + Oxaloacetate + H2O (R00931, EC 2.3.3.5). Catalysed by 2-methylcitrate synthase: A0T30_12255.
2. 2-Methylcitrate => 2-Methyl-trans-aconitate. 2-Methylcitrate <=> 2-Methyl-trans-aconitate + H2O (R11263, EC 4.2.1.117). Catalysed by 2-methylcitrate dehydratase (2-methyl-trans-aconitate forming): A0T30_12260.
3. 2-Methyl-trans-aconitate <=> (Z)-But-2-ene-1,2,3-tricarboxylate (R11264, EC 5.3.3.-). Catalysed by 2-methylaconitate isomerase: A0T30_12265.
4. (Z)-But-2-ene-1,2,3-tricarboxylate <=> (2S,3R)-3-Hydroxybutane-1,2,3-tricarboxylate. (2S,3R)-3-Hydroxybutane-1,2,3-tricarboxylate <=> (Z)-But-2-ene-1,2,3-tricarboxylate + H2O (R04425, EC 4.2.1.99). Catalysed by aconitate hydratase 2 / 2-methylisocitrate dehydratase: A0T30_09930.
5. (2S,3R)-3-Hydroxybutane-1,2,3-tricarboxylate <=> Succinate. (2S,3R)-3-Hydroxybutane-1,2,3-tricarboxylate <=> Pyruvate + Succinate (R00409, EC 4.1.3.30). Catalysed by isocitrate/methylisocitrate lyase: A0T30_13270; methylisocitrate lyase: prpB (A0T30_12250).
6. Succinate <=> Fumarate. Reaction R02164 (sdhA, sdhB, A0T30_11960, A0T30_11965), as in step 8 of reaction sequence 1.
7. Fumarate <=> (S)-Malate. Reaction R01082 (A0T30_16570, A0T30_14955), as in step 9 of reaction sequence 1.
8. (S)-Malate => Oxaloacetate. Reaction R00361 (A0T30_17250), as in step 10 of reaction sequence 1.

[Reaction sequence 4]
1. D-Fructose 6-phosphate + D-Glyceraldehyde 3-phosphate <=> D-Erythrose 4-phosphate + D-Xylulose 5-phosphate (R01067, EC 2.2.1.1). Catalysed by transketolase: A0T30_03680.
2. D-Erythrose 4-phosphate + D-Fructose 6-phosphate <=> Sedoheptulose 7-phosphate + D-Glyceraldehyde 3-phosphate. Sedoheptulose 7-phosphate + D-Glyceraldehyde 3-phosphate <=> D-Erythrose 4-phosphate + D-Fructose 6-phosphate (R08575, EC 2.2.1.2). Catalysed by transaldolase: A0T30_13690.
3. Sedoheptulose 7-phosphate + D-Glyceraldehyde 3-phosphate <=> D-Ribose 5-phosphate + D-Xylulose 5-phosphate (R01641, EC 2.2.1.1). Catalysed by transketolase: A0T30_03680.
4. D-Xylulose 5-phosphate <=> D-Ribulose 5-phosphate. D-Ribulose 5-phosphate <=> D-Xylulose 5-phosphate (R01529, EC 5.1.3.1). Catalysed by ribulose-phosphate 3-epimerase: A0T30_20020.
5. D-Ribulose 5-phosphate <=> D-Ribose 5-phosphate. D-Ribose 5-phosphate <=> D-Ribulose 5-phosphate (R01056, EC 5.3.1.6). Catalysed by ribose 5-phosphate isomerase A: A0T30_03120.

[Reaction sequence 5]
1. beta-D-Glucose 6-phosphate => D-Glucono-1,5-lactone 6-phosphate. beta-D-Glucose 6-phosphate + NADP+ <=> D-Glucono-1,5-lactone 6-phosphate + NADPH + H+ (R02736, EC 1.1.1.363, 1.1.1.49). Catalysed by glucose-6-phosphate 1-dehydrogenase: A0T30_01545.
2. D-Glucono-1,5-lactone 6-phosphate => 6-Phospho-D-gluconate. D-Glucono-1,5-lactone 6-phosphate + H2O <=> 6-Phospho-D-gluconate (R02035, EC 3.1.1.31). Catalysed by 6-phosphogluconolactonase: A0T30_14820.
3. 6-Phospho-D-gluconate => 2-Dehydro-3-deoxy-6-phospho-D-gluconate. 6-Phospho-D-gluconate <=> 2-Dehydro-3-deoxy-6-phospho-D-gluconate + H2O (R02036, EC 4.2.1.12). Catalysed by phosphogluconate dehydratase: A0T30_14825.
4. 2-Dehydro-3-deoxy-6-phospho-D-gluconate <=> D-Glyceraldehyde 3-phosphate + Pyruvate (R05605, EC 4.1.2.14). Catalysed by 2-dehydro-3-deoxyphosphogluconate aldolase / (4S)-4-hydroxy-2-oxoglutarate aldolase: A0T30_09395.

[Reaction sequence 6]
1. Glycine + Lipoylprotein <=> [Protein]-S8-aminomethyldihydrolipoyllysine + CO2 (R03425, EC 1.4.4.2). Catalysed by glycine cleavage system P protein (glycine dehydrogenase): A0T30_03315.
2. [Protein]-S8-aminomethyldihydrolipoyllysine + Tetrahydrofolate <=> Dihydrolipoylprotein + 5,10-Methylenetetrahydrofolate + Ammonia (R04125, EC 2.1.2.10). Catalysed by glycine cleavage system T protein (aminomethyltransferase): A0T30_03305.
3. Dihydrolipoylprotein => Lipoylprotein. Dihydrolipoylprotein + NAD+ <=> Lipoylprotein + NADH + H+ (R03815, EC 1.8.1.4). Catalysed by dihydrolipoyl dehydrogenase: A0T30_11990.
4. From the substrate of step 2: Glycine + Tetrahydrofolate => Ammonia + 5,10-Methylenetetrahydrofolate. Glycine + Tetrahydrofolate + NAD+ <=> 5,10-Methylenetetrahydrofolate + Ammonia + CO2 + NADH + H+ (R01221, EC 1.4.1.27). Catalysed by glycine cleavage system P protein (glycine dehydrogenase): A0T30_03315; dihydrolipoyl dehydrogenase: A0T30_11990; glycine cleavage system T protein (aminomethyltransferase): A0T30_03305; glycine cleavage system H protein: A0T30_03310.

[Reaction sequence 7]
1. 3-Phospho-D-glycerate => 3-Phosphonooxypyruvate. 3-Phospho-D-glycerate + NAD+ <=> 3-Phosphonooxypyruvate + NADH + H+ (R01513, EC 1.1.1.95). Catalysed by D-3-phosphoglycerate dehydrogenase / 2-oxoglutarate reductase: A0T30_03185.
2. 3-Phosphonooxypyruvate => O-Phospho-L-serine. O-Phospho-L-serine + 2-Oxoglutarate <=> 3-Phosphonooxypyruvate + L-Glutamate (R04173, EC 2.6.1.52). Catalysed by phosphoserine aminotransferase: A0T30_15210.
3. O-Phospho-L-serine => L-Serine. O-Phospho-L-serine + H2O <=> L-Serine + Orthophosphate (R00582, EC 3.1.3.3). Catalysed by phosphoserine phosphatase: A0T30_04820; phosphoserine / homoserine phosphotransferase: thrH (A0T30_12220).

[Reaction sequence 8]
1. L-Serine => O-Acetyl-L-serine. L-Serine + Acetyl-CoA <=> O-Acetyl-L-serine + CoA (R00586, EC 2.3.1.30). Catalysed by serine O-acetyltransferase: A0T30_03345, A0T30_03820, A0T30_11295, A0T30_17770.
2. O-Acetyl-L-serine + Hydrogen sulfide => L-Cysteine. O-Acetyl-L-serine + Hydrogen sulfide <=> L-Cysteine + Acetate (R00897, EC 2.5.1.47). Catalysed by cysteine synthase: A0T30_03825, A0T30_08735, A0T30_09205.

[Reaction sequence 9]
1. Acetyl-CoA <=> Acetyl phosphate. Acetyl-CoA + Orthophosphate <=> CoA + Acetyl phosphate (R00230, EC 2.3.1.8). Catalysed by phosphate acetyltransferase: A0T30_07545.
2. Acetyl phosphate <=> Acetate. ATP + Acetate <=> ADP + Acetyl phosphate (R00315, EC 2.7.2.1). Catalysed by acetate kinase: A0T30_07550.

[Reaction sequence 10 (genes listed for only part of it)]
1. CO2 + D-Ribulose 1,5-bisphosphate => 3-Phospho-D-glycerate. Reaction R00024.
2. 3-Phospho-D-glycerate <=> 3-Phospho-D-glyceroyl phosphate. Reaction R01512 (A0T30_03690), as in step 3 of reaction sequence 2.
3. 3-Phospho-D-glyceroyl phosphate <=> D-Glyceraldehyde 3-phosphate. Reaction R01061 (gapA, A0T30_14445), as in step 2 of reaction sequence 2.
4. D-Glyceraldehyde 3-phosphate <=> Glycerone phosphate. Reaction R01015 (A0T30_18135), as in step 1 of reaction sequence 2.
5. D-Glyceraldehyde 3-phosphate + Glycerone phosphate <=> D-Fructose 1,6-bisphosphate. D-Fructose 1,6-bisphosphate <=> Glycerone phosphate + D-Glyceraldehyde 3-phosphate (R01068, EC 4.1.2.13). Catalysed by fructose-bisphosphate aldolase, class II: A0T30_03700.
6. D-Fructose 1,6-bisphosphate => D-Fructose 6-phosphate. D-Fructose 1,6-bisphosphate + H2O <=> D-Fructose 6-phosphate + Orthophosphate (R00762, EC 3.1.3.11). Catalysed by fructose-1,6-bisphosphatase I: A0T30_04125.
7. D-Fructose 6-phosphate + D-Glyceraldehyde 3-phosphate <=> D-Erythrose 4-phosphate + D-Xylulose 5-phosphate. Reaction R01067 (A0T30_03680), as in step 1 of reaction sequence 4.
8. D-Erythrose 4-phosphate + Glycerone phosphate => Sedoheptulose 1,7-bisphosphate. Sedoheptulose 1,7-bisphosphate <=> Glycerone phosphate + D-Erythrose 4-phosphate (R01829, EC 4.1.2.13). Catalysed by fructose-bisphosphate aldolase, class II: A0T30_03700.
9. From the product of step 7: D-Erythrose 4-phosphate + D-Fructose 6-phosphate <=> Sedoheptulose 7-phosphate + D-Glyceraldehyde 3-phosphate. Reaction R08575 (A0T30_13690), as in step 2 of reaction sequence 4.
10. From the product of step 8: Sedoheptulose 1,7-bisphosphate => Sedoheptulose 7-phosphate. Reaction R01845.
11. Sedoheptulose 7-phosphate + D-Glyceraldehyde 3-phosphate <=> D-Ribose 5-phosphate + D-Xylulose 5-phosphate. Reaction R01641 (A0T30_03680), as in step 3 of reaction sequence 4.
12. D-Ribose 5-phosphate <=> D-Ribulose 5-phosphate. Reaction R01056 (A0T30_03120), as in step 5 of reaction sequence 4.
13. From the product of step 11: D-Xylulose 5-phosphate <=> D-Ribulose 5-phosphate. Reaction R01529 (A0T30_20020), as in step 4 of reaction sequence 4.
14. D-Ribulose 5-phosphate => D-Ribulose 1,5-bisphosphate. Reaction R01523.

[Reaction sequence 11 (genes listed for only part of it)]
1. beta-D-Glucose 6-phosphate => D-Glucono-1,5-lactone 6-phosphate. Reaction R02736 (A0T30_01545), as in step 1 of reaction sequence 5. Alternatively: beta-D-Glucose 6-phosphate + NAD+ <=> D-Glucono-1,5-lactone 6-phosphate + NADH + H+ (R10907, EC 1.1.1.363). Catalysed by glucose-6-phosphate 1-dehydrogenase: A0T30_01545.
2. D-Glucono-1,5-lactone 6-phosphate => 6-Phospho-D-gluconate. Reaction R02035 (A0T30_14820), as in step 2 of reaction sequence 5.
3. 6-Phospho-D-gluconate => D-Ribulose 5-phosphate. Reaction R01528 or R10221.
4. D-Ribulose 5-phosphate <=> D-Xylulose 5-phosphate. Reaction R01529 (A0T30_20020), as in step 4 of reaction sequence 4.
5. From the product of step 3: D-Ribulose 5-phosphate <=> D-Ribose 5-phosphate. Reaction R01056 (A0T30_03120), as in step 5 of reaction sequence 4.
6. D-Ribose 5-phosphate + D-Xylulose 5-phosphate <=> Sedoheptulose 7-phosphate + D-Glyceraldehyde 3-phosphate. Reaction R01641 (A0T30_03680), as in step 3 of reaction sequence 4.
7. Sedoheptulose 7-phosphate + D-Glyceraldehyde 3-phosphate <=> D-Erythrose 4-phosphate + D-Fructose 6-phosphate. Reaction R08575 (A0T30_13690), as in step 2 of reaction sequence 4.
8. D-Erythrose 4-phosphate + D-Xylulose 5-phosphate <=> D-Fructose 6-phosphate + D-Glyceraldehyde 3-phosphate. Reaction R01067 (A0T30_03680), as in step 1 of reaction sequence 4.
9. D-Fructose 6-phosphate <=> alpha-D-Glucose 6-phosphate. alpha-D-Glucose 6-phosphate <=> D-Fructose 6-phosphate (R13199, EC 5.3.1.9). Catalysed by glucose-6-phosphate isomerase: A0T30_18030.
10. alpha-D-Glucose 6-phosphate <=> beta-D-Glucose 6-phosphate (R02739, EC 5.3.1.9). Catalysed by glucose-6-phosphate isomerase: A0T30_18030.

[Reaction sequence 12 (genes listed for only part of it)]
1. Acetyl-CoA + Oxaloacetate <=> Citrate. Reaction R00351 (gltA, A0T30_12255), as in step 1 of reaction sequence 1.
2. Citrate => cis-Aconitate. Reaction R01325 (A0T30_09930), as in step 2 of reaction sequence 1.
3. cis-Aconitate => Isocitrate. Reaction R01900 (A0T30_09930), as in step 2 of reaction sequence 1.
4. Isocitrate => Glyoxylate. Isocitrate <=> Succinate + Glyoxylate (R00479, EC 4.1.3.1). Catalysed by isocitrate/methylisocitrate lyase: A0T30_13270.
5. Acetyl-CoA + Glyoxylate <=> (S)-Malate. (S)-Malate + CoA <=> Acetyl-CoA + H2O + Glyoxylate (R00472, EC 2.3.3.9). Catalysed by malate synthase: A0T30_04010.
6. (S)-Malate <=> Oxaloacetate. Reaction R00342.

[Reaction sequence 13 (genes listed for only part of it)]
1. Phosphoenolpyruvate => Oxaloacetate. Orthophosphate + Oxaloacetate <=> H2O + Phosphoenolpyruvate + CO2 (R00345, EC 4.1.1.31). Catalysed by phosphoenolpyruvate carboxylase: A0T30_07135.
2. Oxaloacetate <=> L-Aspartate. Reaction R00355.
3. L-Aspartate <=> Oxaloacetate. Reaction R00355.
4. Oxaloacetate => Phosphoenolpyruvate. ATP + Oxaloacetate <=> ADP + Phosphoenolpyruvate + CO2 (R00341, EC 4.1.1.49). Catalysed by phosphoenolpyruvate carboxykinase (ATP): A0T30_03420.

[Further reactions]
- Acetyl-CoA => Malonyl-CoA. ATP + Acetyl-CoA + HCO3- <=> ADP + Orthophosphate + Malonyl-CoA (R00742, EC 6.4.1.2). Catalysed by acetyl-CoA carboxylase, biotin carboxylase subunit: A0T30_06480; acetyl-CoA carboxylase carboxyl transferase subunit alpha: A0T30_07410; acetyl-CoA carboxylase carboxyl transferase subunit beta: A0T30_09470; acetyl-CoA carboxylase biotin carboxyl carrier protein: A0T30_06485.
- 3-Hydroxypropionyl-CoA => Propenoyl-CoA. 3-Hydroxypropionyl-CoA <=> Propenoyl-CoA + H2O (R03045, EC 4.2.1.17). Catalysed by 3-hydroxyacyl-CoA dehydrogenase / enoyl-CoA hydratase / 3-hydroxybutyryl-CoA epimerase: A0T30_14095; 3-hydroxyacyl-CoA dehydrogenase / enoyl-CoA hydratase / 3-hydroxybutyryl-CoA epimerase / enoyl-CoA isomerase: fadB (A0T30_14515).
- Crotonoyl-CoA <=> (S)-3-Hydroxybutanoyl-CoA. (S)-3-Hydroxybutanoyl-CoA <=> Crotonoyl-CoA + H2O (R03026, EC 4.2.1.17). Catalysed by 3-hydroxyacyl-CoA dehydrogenase / enoyl-CoA hydratase / 3-hydroxybutyryl-CoA epimerase: A0T30_14095; 3-hydroxyacyl-CoA dehydrogenase / enoyl-CoA hydratase / 3-hydroxybutyryl-CoA epimerase / enoyl-CoA isomerase: fadB.
- (S)-3-Hydroxybutanoyl-CoA <=> Acetoacetyl-CoA. (S)-3-Hydroxybutanoyl-CoA + NAD+ <=> Acetoacetyl-CoA + NADH + H+ (R01975, EC 1.1.1.35). Catalysed by 3-hydroxyacyl-CoA dehydrogenase / enoyl-CoA hydratase / 3-hydroxybutyryl-CoA epimerase: A0T30_14095; 3-hydroxyacyl-CoA dehydrogenase / enoyl-CoA hydratase / 3-hydroxybutyryl-CoA epimerase / enoyl-CoA isomerase: fadB.
- Acetoacetyl-CoA <=> Acetyl-CoA. 2 Acetyl-CoA <=> CoA + Acetoacetyl-CoA (R00238, EC 2.3.1.9). Catalysed by acetyl-CoA C-acetyltransferase: A0T30_07485, A0T30_14100, A0T30_18045.
- Pyruvate => Phosphoenolpyruvate. ATP + Pyruvate + H2O <=> AMP + Phosphoenolpyruvate + Orthophosphate (R00199, EC 2.7.9.2). Catalysed by pyruvate, water dikinase: A0T30_12280.
- (R)-3-Hydroxybutanoyl-CoA <=> Crotonoyl-CoA. (R)-3-Hydroxybutanoyl-CoA <=> Crotonoyl-CoA + H2O (R03027, EC 4.2.1.55). Catalysed by 3-hydroxybutyryl-CoA dehydratase: A0T30_08000.
- Pyruvate => Oxaloacetate. ATP + Pyruvate + HCO3- <=> ADP + Orthophosphate + Oxaloacetate (R00344, EC 6.4.1.1). Catalysed by pyruvate carboxylase subunit A: A0T30_01440; pyruvate carboxylase subunit B: A0T30_01435.
- Glycine => L-Serine. 5,10-Methylenetetrahydrofolate + Glycine + H2O <=> Tetrahydrofolate + L-Serine (R00945, EC 2.1.2.1). Catalysed by glycine hydroxymethyltransferase: glyA (A0T30_18950).
- Hydroxypyruvate => D-Glycerate. D-Glycerate + NAD+ <=> Hydroxypyruvate + NADH + H+ (R01388, EC 1.1.1.29). Catalysed by glycerate dehydrogenase: A0T30_07475.
- Acetate => Acetyl-CoA. ATP + Acetate + CoA <=> AMP + Diphosphate + Acetyl-CoA (R00235, EC 6.2.1.1). Catalysed by acetyl-CoA synthetase: A0T30_14740, A0T30_18035.
- 10-Formyltetrahydrofolate => 5,10-Methenyltetrahydrofolate. 5,10-Methenyltetrahydrofolate + H2O <=> 10-Formyltetrahydrofolate + H+ (R01655, EC 3.5.4.9). Catalysed by methylenetetrahydrofolate dehydrogenase (NADP+) / methenyltetrahydrofolate cyclohydrolase: A0T30_10245.
- 5,10-Methenyltetrahydrofolate => 5,10-Methylenetetrahydrofolate. 5,10-Methylenetetrahydrofolate + NADP+ <=> 5,10-Methenyltetrahydrofolate + NADPH (R01220, EC 1.5.1.5). Catalysed by methylenetetrahydrofolate dehydrogenase (NADP+) / methenyltetrahydrofolate cyclohydrolase: A0T30_10245.
- 5,10-Methylenetetrahydrofolate => 5-Methyltetrahydrofolate. 5-Methyltetrahydrofolate + NAD+ <=> 5,10-Methylenetetrahydrofolate + NADH + H+ (R07168, EC 1.5.1.54). Catalysed by methylenetetrahydrofolate reductase (NADH): A0T30_03640.
- Propanoyl-CoA => Propenoyl-CoA. Electron-transferring flavoprotein + Propanoyl-CoA <=> Reduced electron-transferring flavoprotein + Propenoyl-CoA (R04432, EC 1.3.8.1). Catalysed by butyryl-CoA dehydrogenase: A0T30_12625.
- 3-Oxopropanoate => Acetyl-CoA. 3-Oxopropanoate + CoA + NAD+ <=> Acetyl-CoA + CO2 + NADH + H+ (R00705, EC 1.2.1.18, 1.2.1.27). Catalysed by malonate-semialdehyde dehydrogenase (acetylating) / methylmalonate-semialdehyde dehydrogenase: A0T30_06735, A0T30_07930.
- 3-Oxopropanoate => Acetyl-CoA. 3-Oxopropanoate + CoA + NADP+ <=> Acetyl-CoA + CO2 + NADPH + H+ (R00706, EC 1.2.1.18). Catalysed by malonate-semialdehyde dehydrogenase (acetylating) / methylmalonate-semialdehyde dehydrogenase: A0T30_06735, A0T30_07930.
- (S)-Malate <=> Pyruvate + CO2. (S)-Malate + NADP+ <=> Pyruvate + CO2 + NADPH + H+ (R00216, EC 1.1.1.40). Catalysed by malate dehydrogenase (oxaloacetate-decarboxylating)(NADP+): A0T30_04355.
- D-Ribose 5-phosphate <=> 5-Phospho-alpha-D-ribose 1-diphosphate. ATP + D-Ribose 5-phosphate <=> AMP + 5-Phospho-alpha-D-ribose 1-diphosphate (R01049, EC 2.7.6.1). Catalysed by ribose-phosphate pyrophosphokinase: A0T30_06155.
- Pyruvate => Acetyl-CoA. Pyruvate + CoA + NAD+ <=> Acetyl-CoA + CO2 + NADH + H+ (R00209, EC 1.2.1.104). Catalysed by pyruvate dehydrogenase E1 component: aceE (A0T30_04680); dihydrolipoyl dehydrogenase: A0T30_11990; pyruvate dehydrogenase E2 component (dihydrolipoyllysine-residue acetyltransferase): A0T30_04675.
- Butanoyl-CoA => Crotonoyl-CoA. Butanoyl-CoA + FAD <=> FADH2 + Crotonoyl-CoA (R01175, EC 1.3.8.1). Catalysed by butyryl-CoA dehydrogenase: A0T30_12625.
- 2-Oxoglutarate => Succinyl-CoA. 2-Oxoglutarate + CoA + NAD+ <=> Succinyl-CoA + CO2 + NADH + H+ (R08549, EC 1.2.1.105). Catalysed by 2-oxoglutarate dehydrogenase E1 component: A0T30_11980; dihydrolipoyl dehydrogenase: A0T30_11990; 2-oxoglutarate dehydrogenase E2 component (dihydrolipoamide succinyltransferase): A0T30_11985.
- alpha-D-Glucose 6-phosphate <=> beta-D-Fructose 6-phosphate (R02740, EC 5.3.1.9). Catalysed by glucose-6-phosphate isomerase: A0T30_18030.
- L-Serine => Ammonia + Pyruvate. L-Serine <=> Pyruvate + Ammonia (R00220, EC 4.3.1.17, 4.3.1.19). Catalysed by L-serine dehydratase: A0T30_18325; threonine dehydratase: A0T30_03115.
- Ammonia => Carbamoyl phosphate. ATP + Ammonia + HCO3- <=> ADP + Carbamoyl phosphate + H2O (R00150, EC 2.7.2.2). Catalysed by carbamate kinase: A0T30_00285.
- Formaldehyde => Formate. S-Formylglutathione + H2O <=> Formate + Glutathione (R00527, EC 3.1.2.12). Catalysed by S-formylglutathione hydrolase: A0T30_17095.
- Formaldehyde => Formate. S-(Hydroxymethyl)glutathione + NAD+ <=> S-Formylglutathione + NADH + H+ (R06983, EC 1.1.1.284). Catalysed by S-(hydroxymethyl)glutathione dehydrogenase / alcohol dehydrogenase: A0T30_17100.
- Formamide => Formate + Ammonia. Formamide + H2O <=> Formate + Ammonia (R00524, EC 3.5.1.49). Catalysed by formamidase: A0T30_18545.

This pathway is Carbon metabolism - Aquipseudomonas alcaligenes.
KEGG pathway palc01200
Class: Pathway map

Carbon metabolism is the most basic aspect of life. This map presents an overall view of central carbon metabolism, where the number of carbons is shown for each compound denoted by a circle, excluding a cofactor (CoA, CoM, THF, or THMPT) that is replaced by an asterisk. The map contains carbon utilization pathways of glycolysis (map00010), pentose phosphate pathway (map00030), and citrate cycle (map00020), and six known carbon fixation pathways (map00710 and map00720) as well as some pathways of methane metabolism (map00680). The six carbon fixation pathways are: (1) reductive pentose phosphate cycle (Calvin cycle) in plants and cyanobacteria that perform oxygenic photosynthesis, (2) reductive citrate cycle in photosynthetic green sulfur bacteria and some chemolithoautotrophs, (3) 3-hydroxypropionate bi-cycle in photosynthetic green nonsulfur bacteria, two variants of 4-hydroxybutyrate pathways in Crenarchaeota called (4) hydroxypropionate-hydroxybutyrate cycle and (5) dicarboxylate-hydroxybutyrate cycle, and (6) reductive acetyl-CoA pathway in methanogenic bacteria.

[Modules complete in this genome]
- Serine biosynthesis, glycerate-3P => serine (M00020)
- Cysteine biosynthesis, serine => cysteine (M00021)
- Citrate cycle, first carbon oxidation, oxaloacetate => 2-oxoglutarate (M00010)
- Citrate cycle, second carbon oxidation, 2-oxoglutarate => oxaloacetate (M00011)
- Glycolysis, core module involving three-carbon compounds (M00002)
- PRPP biosynthesis, ribose-5P => PRPP (M00005)
- Pentose phosphate pathway, non-oxidative phase, fructose-6P => ribose-5P (M00007)
- Entner-Doudoroff pathway, glucose-6P => glyceraldehyde-3P + pyruvate (M00008)
- Citrate cycle (TCA cycle, Krebs cycle) (M00009)
- Glycine cleavage system (M00621)
- Phosphate acetyltransferase-acetate kinase pathway, acetyl-CoA => acetate (M00579)
- Pyruvate oxidation, pyruvate => acetyl-CoA (M00307)
- Methylcitrate cycle (M00982)
